One subsystem of GCF_001423055 (apachecolab/GEM-Generation-Pipeline), a genome-scale metabolic model of an organism or community that the file does not name: 14 reactions and 13 genes.
The model file names no subsystems; reactions are grouped by the subsystem or pathway that their identifiers have in BiGG, VMH, KEGG or MetaCyc, so a group may be only a fragment of its pathway.

reaction | equation | compartment | EC | gene rule | PMID
Allantoinase | Allantoin + H2O → Allantoate + H+ | cytosol | 3.5.2.5 | WP_055792670.1 | -
N-carbamoylputrescine amidohydrolase | N-Carbamoylputrescine + 2 H2O + H+ → Bicarbonate + Ammonium + Putrescine | cytosol | - | WP_055792728.1 | -
Urea carboxylase | ATP + Bicarbonate + Urea ⇌ ADP + Allophanate + H+ + Phosphate | cytosol | 6.3.4.6 | WP_055784752.1 | -
Allophanate hydrolase | Allophanate + H2O + 3 H+ → 2 CO2 + 2 Ammonium | cytosol | 3.5.1.54 | WP_055784752.1 or WP_055787576.1 | -
Glycine cleavage system, cytosol | CO2 + 5,10-Methylenetetrahydrofolate + Nicotinamide adenine dinucleotide - reduced + Ammonium → Glycine + Nicotinamide adenine dinucleotide + 5,6,7,8-Tetrahydrofolate | cytosol | 1.4.4.2, 1.8.1.4, 2.1.2.10 | WP_055788472.1 | -
Carboxylic acid dissociation | CO2 + H2O ⇌ Carbonic acid | cytosol | - | WP_082481110.1 | -
NADH:flavorubredoxin oxidoreductase | H+ + Nicotinamide adenine dinucleotide - reduced + 2 Nitric oxide → H2O + Nitrous oxide + Nicotinamide adenine dinucleotide | cytosol | 1.7.1.14 | WP_055794485.1 | -
Nitric oxide dioxygenase | Nicotinamide adenine dinucleotide - reduced + 2 Nitric oxide + 2 O2 → H+ + Nicotinamide adenine dinucleotide + 2 Nitrate | cytosol | 1.14.12.17 | WP_055788273.1 or WP_200931029.1 | -
Nitric oxide dioxygenase | Nicotinamide adenine dinucleotide phosphate - reduced + 2 Nitric oxide + 2 O2 → H+ + Nicotinamide adenine dinucleotide phosphate + 2 Nitrate | cytosol | 1.14.12.17 | WP_055788273.1 or WP_200931029.1 | -
Nitrite Reductase (NADPH) | 5 H+ + 3 Nicotinamide adenine dinucleotide phosphate - reduced + Nitrite → 2 H2O + 3 Nicotinamide adenine dinucleotide phosphate + Ammonium | cytosol | 1.7.1.4 | WP_082481284.1 | -
Nitrite Reductase (Ubiquinole-8, periplasm) | 2 H+ [periplasm] + Nitrite [periplasm] + 3 Ubiquinol-8 [cytosol] → 2 H2O [periplasm] + Ammonium [periplasm] + 3 Ubiquinone-8 [cytosol] | several | - | - | -
Nitrite reductase (NADH) | 4 H+ + 3 Nicotinamide adenine dinucleotide - reduced + Nitrite → H2O + 3 Nicotinamide adenine dinucleotide + Ammonium hydroxide | cytosol | - | WP_082481284.1 or (WP_055791077.1 and WP_082481287.1) | -
Nitrite reductase (NADPH) | 4 H+ + 3 Nicotinamide adenine dinucleotide phosphate - reduced + Nitrite → H2O + 3 Nicotinamide adenine dinucleotide phosphate + Ammonium hydroxide | cytosol | 1.7.1.4 | WP_082481284.1 or (WP_055791077.1 and WP_082481287.1) | -
Ureidoglycolate hydrolase | H2O + 2 H+ + (-)-Ureidoglycolate → CO2 + Glyoxylate + 2 Ammonium | cytosol | 3.5.1.116, 3.5.3.19 | WP_082481525.1 | -

Genes: WP_055792670.1, WP_055784752.1, WP_055787576.1, WP_055792728.1, WP_055788472.1, WP_082481110.1, WP_055794485.1, WP_055788273.1, WP_200931029.1, WP_082481284.1, WP_055791077.1, WP_082481287.1, WP_082481525.1

Subsystem: Nitrogen metabolism